Achromobacter xylosoxidans GCA_001957045.1 (cristalzucsd/Achromobacter_xylosoxidans): Murein Recycling
Organism: Achromobacter xylosoxidans
32 reactions and 25 genes.
The model file names no subsystems; reactions are grouped by the subsystem or pathway that their identifiers have in BiGG, VMH, KEGG or MetaCyc, so a group may be only a fragment of its pathway.

- H2O + Two disacharide linked murein units, pentapeptide crosslinked tetrapeptide (A2pm->D-ala) (middle of chain) → Two linked disacharide pentapeptide and tetrapeptide murein units (uncrosslinked, middle of chain) in the periplasm. Murein D,D-endopeptidase (murein5px4p) (periplasm), encoded by G_OMG78792__46__1 or G_OMG91585__46__1 or G_OMG85653__46__1 or G_OMG90545__46__1.
- H2O + Three disacharide linked murein units (tetrapeptide crosslinked tetrapeptide (A2pm->D-ala) & tetrapeptide corsslinked tetrapeptide (A2pm->D-ala)) (middle of chain) → Three disacharide linked murein units (tetrapeptide crosslinked tetrapeptide (A2pm->D-ala), one uncrosslinked tetrapaptide) (middle of chain) in the periplasm. Murein D,D-endopeptidase (murein4px4px4p) (periplasm), encoded by G_OMG78792__46__1 or G_OMG91585__46__1 or G_OMG85653__46__1 or G_OMG90545__46__1.
- Three disacharide linked murein units (tetrapeptide crosslinked tetrapeptide (A2pm->D-ala), one uncrosslinked tetrapaptide) (middle of chain) → N-Acetyl-D-glucosamine(anhydrous)N-Acetylmuramyl-tetrapeptide + Two disacharide linked murein units, tetrapeptide corsslinked tetrapeptide (A2pm->D-ala) (middle of chain) in the periplasm. Murein lytic transglycosylase (murein4px4p4p) (periplasm), encoded by G_OMG90197__46__1 or G_OMG78952__46__1 or G_OMG85778__46__1 or G_OMG80478__46__1.
- H+ [periplasm] + N-Acetyl-D-glucosamine(anhydrous)N-Acetylmuramyl-tetrapeptide [periplasm] → H+ [cytoplasm] + N-Acetyl-D-glucosamine(anhydrous)N-Acetylmuramyl-tetrapeptide [cytoplasm]. GlcNAc-anhMurNAc tetrapeptide transport in via proton symport (periplasm), encoded by G_OMG91249__46__1.
- N-Acetyl-D-glucosamine(anhydrous)N-Acetylmuramyl-tetrapeptide + H2O → N-Acetyl-D-glucosamine(anhydrous)N-Acetylmuramyl-tripeptide + D-Alanine in the cytoplasm. N-Acetyl-D-glucosamine(anhydrous)N-Acetylmuramyl-tetrapeptide L,D-carboxypeptidase, encoded by G_OMG78860__46__1.
- N-Acetyl-D-glucosamine(anhydrous)N-Acetylmuramyl-tripeptide + H2O → 1,6-anhydrous-N-Acetylmuramyl-tripeptide + N-Acetyl-D-glucosamine in the cytoplasm. N-Acetyl-D-glucosamine(anhydrous)N-Acetylmuramyl-tripeptide beta -1,4-N-acetylglucosaminidase, encoded by G_OMG81249__46__1.
- 1,6-anhydrous-N-Acetylmuramyl-tripeptide + H2O → 1,6-anhydrous-N-Acetylmuramate + L-alanine-D-glutamate-meso-2,6-diaminoheptanedioate in the cytoplasm. Anhydrous-N-Acetylmuramyl-tripeptide amidase, encoded by G_OMG88067__46__1.
- UDP-N-acetylmuramate + ATP + L-alanine-D-glutamate-meso-2,6-diaminoheptanedioate → H+ + ADP + Phosphate + UDP-N-acetylmuramoyl-L-alanyl-D-gamma-glutamyl-meso-2,6-diaminopimelate in the cytoplasm. UDP-N-acetylmuramate:L-alanyl-gamma-D-glutamyl-meso-diaminopimelate ligase, encoded by G_OMG81321__46__1.
- H2O + L-alanine-D-glutamate-meso-2,6-diaminoheptanedioate → Meso-2,6-Diaminoheptanedioate + L-alanine-D-glutamate in the cytoplasm. L-alanyl-gamma-D-glutamyl-meso-diaminopimelate hydrolase, encoded by G_OMG77298__46__1.
- ATP + H2O + 1,6-anhydrous-N-Acetylmuramate → H+ + N-acetylmuramate 6-phosphate + ADP in the cytoplasm. 1,6-anhydrous-N-Acetylmuramate kinase, encoded by G_OMG90134__46__1.
- N-Acetyl-D-glucosamine(anhydrous)N-Acetylmuramyl-tripeptide + H2O → N-Acetyl-D-glucosamine(anhydrous)N-Acetylmuramic acid + L-alanine-D-glutamate-meso-2,6-diaminoheptanedioate in the cytoplasm. N-Acetyl-D-glucosamine(anhydrous)N-Acetylmuramyl-tripeptide amidase, encoded by G_OMG88067__46__1.
- N-Acetyl-D-glucosamine(anhydrous)N-Acetylmuramic acid + H2O → N-Acetyl-D-glucosamine + 1,6-anhydrous-N-Acetylmuramate in the cytoplasm. N-Acetyl-D-glucosamine(anhydrous)N-Acetylmuramyl beta -1,4-N-acetylglucosaminidase, encoded by G_OMG81249__46__1.
- N-Acetyl-D-glucosamine(anhydrous)N-Acetylmuramyl-tetrapeptide + H2O → N-Acetyl-D-glucosamine + 1,6-anhydrous-N-Acetylmuramyl-tetrapeptide in the cytoplasm. N-Acetyl-D-glucosamine(anhydrous)N-Acetylmuramyl-tetrapeptide beta -1,4-N-acetylglucosaminidase, encoded by G_OMG81249__46__1.
- 1,6-anhydrous-N-Acetylmuramyl-tetrapeptide + H2O → 1,6-anhydrous-N-Acetylmuramyl-tripeptide + D-Alanine in the cytoplasm. Anhydrous-N-Acetylmuramyl-tetrapeptide L,D-carboxypeptidase, encoded by G_OMG78860__46__1.
- 1,6-anhydrous-N-Acetylmuramyl-tetrapeptide + H2O → L-alanine-D-glutamate-meso-2,6-diaminoheptanedioate-D-alanine + 1,6-anhydrous-N-Acetylmuramate in the cytoplasm. Anhydrous-N-Acetylmuramyl-tetrapeptide amidase, encoded by G_OMG88067__46__1.
- L-alanine-D-glutamate-meso-2,6-diaminoheptanedioate-D-alanine + H2O → D-Alanine + L-alanine-D-glutamate-meso-2,6-diaminoheptanedioate in the cytoplasm. Tetrapeptide L,D-carboxypeptidase, encoded by G_OMG78860__46__1.
- UDP-N-acetylmuramate + ATP + L-alanine-D-glutamate-meso-2,6-diaminoheptanedioate-D-alanine → H+ + ADP + Phosphate + UDP-N-acetylmuramoyl-L-alanyl-D-gamma-glutamyl-meso-2,6-diaminopimelate-D-alanine in the cytoplasm. UDP-N-acetylmuramate:L-alanyl-gamma-D-glutamyl-meso-diaminopimelate-D-alanine ligase, encoded by G_OMG81321__46__1.
- UDP-N-acetylmuramoyl-L-alanyl-D-gamma-glutamyl-meso-2,6-diaminopimelate-D-alanine + H2O → UDP-N-acetylmuramoyl-L-alanyl-D-gamma-glutamyl-meso-2,6-diaminopimelate + D-Alanine in the cytoplasm. UDP-N-acetylmuramoyl-L-alanyl-D-gamma-glutamyl-meso-2,6-diaminopimelate-D-alanine L,D-carboxypeptidase, encoded by G_OMG78860__46__1.
- N-Acetyl-D-glucosamine(anhydrous)N-Acetylmuramyl-tetrapeptide + H2O → L-alanine-D-glutamate-meso-2,6-diaminoheptanedioate-D-alanine + N-Acetyl-D-glucosamine(anhydrous)N-Acetylmuramic acid in the cytoplasm. N-Acetyl-D-glucosamine(anhydrous)N-Acetylmuramyl-tetrapeptide amidase, encoded by G_OMG88067__46__1.
- H2O + N-Acetyl-D-glucosamine(anhydrous)N-Acetylmuramyl-tetrapeptide → L-alanine-D-glutamate-meso-2,6-diaminoheptanedioate-D-alanine + N-Acetyl-D-glucosamine(anhydrous)N-Acetylmuramic acid in the periplasm. N-Acetyl-D-glucosamine(anhydrous)N-Acetylmuramyl-tetrapeptide amidase (periplasm), encoded by G_OMG84563__46__1 or G_OMG85618__46__1 or G_OMG84216__46__1.
- H2O + L-alanine-D-glutamate-meso-2,6-diaminoheptanedioate-D-alanine → L-alanine-D-glutamate-meso-2,6-diaminoheptanedioate + D-Alanine in the periplasm. Tetrapeptide L,D-carboxypeptidase (periplasm), encoded by G_OMG85653__46__1.
- L-alanine-D-glutamate-meso-2,6-diaminoheptanedioate [periplasm] + ATP [cytoplasm] + H2O [cytoplasm] → H+ [cytoplasm] + ADP [cytoplasm] + Phosphate [cytoplasm] + L-alanine-D-glutamate-meso-2,6-diaminoheptanedioate [cytoplasm]. Tripeptide (LalaDgluMdap) transport via ABC system (periplasm), encoded by (G_OMG81993__46__1 and G_OMG81992__46__1) or G_OMG87554__46__1 or (G_OMG81991__46__1 and G_OMG77402__46__1 and G_OMG81703__46__1).
- H+ [periplasm] + N-Acetyl-D-glucosamine(anhydrous)N-Acetylmuramic acid [periplasm] → H+ [cytoplasm] + N-Acetyl-D-glucosamine(anhydrous)N-Acetylmuramic acid [cytoplasm]. GlcNAc-anhMurNAc transport in via proton symport (periplasm), encoded by G_OMG91249__46__1.
- H2O + N-Acetyl-D-glucosamine(anhydrous)N-Acetylmuramyl-tetrapeptide → N-Acetyl-D-glucosamine(anhydrous)N-Acetylmuramyl-tripeptide + D-Alanine in the periplasm. N-Acetyl-D-glucosamine(anhydrous)N-Acetylmuramyl-tetrapeptide L,D-carboxypeptidase (periplasmic), encoded by G_OMG85653__46__1.
- H+ [periplasm] + N-Acetyl-D-glucosamine(anhydrous)N-Acetylmuramyl-tripeptide [periplasm] → H+ [cytoplasm] + N-Acetyl-D-glucosamine(anhydrous)N-Acetylmuramyl-tripeptide [cytoplasm]. GlcNAc-anhMurNAc tripeptide transport in via proton symport (periplasm), encoded by G_OMG91249__46__1.
- H2O + N-Acetyl-D-glucosamine(anhydrous)N-Acetylmuramyl-tripeptide → L-alanine-D-glutamate-meso-2,6-diaminoheptanedioate + N-Acetyl-D-glucosamine(anhydrous)N-Acetylmuramic acid in the periplasm. N-Acetyl-D-glucosamine(anhydrous)N-Acetylmuramyl-tripeptide amidase (periplasm), encoded by G_OMG84563__46__1 or G_OMG85618__46__1 or G_OMG84216__46__1.
- H2O + Two disacharide linked murein units, tetrapeptide corsslinked tetrapeptide (A2pm->D-ala) (middle of chain) → Two linked disacharide tetrapeptide murein units (uncrosslinked, middle of chain) in the periplasm. Murein D,D-endopeptidase (murein4px4p) (periplasm), encoded by G_OMG85653__46__1 or G_OMG78792__46__1 or G_OMG91585__46__1 or G_OMG90135__46__1.
- Two linked disacharide tetrapeptide murein units (uncrosslinked, middle of chain) → 2 N-Acetyl-D-glucosamine(anhydrous)N-Acetylmuramyl-tetrapeptide in the periplasm. Murein lytic transglycosylase (murein4p4p) (periplasm), encoded by G_OMG90197__46__1 or G_OMG78952__46__1 or G_OMG85778__46__1 or G_OMG80478__46__1.
- Two disacharide linked murein units, tripeptide crosslinked tetrapeptide (A2pm->D-ala) (middle of chain) + H2O → Two linked disacharide tetrapeptide and tripeptide murein units (uncrosslinked, middle of chain) in the periplasm. Murein D,D-endopeptidase (murein3px4p) (periplasm), encoded by G_OMG85653__46__1 or G_OMG78792__46__1 or G_OMG91585__46__1 or G_OMG90135__46__1.
- Two linked disacharide tetrapeptide and tripeptide murein units (uncrosslinked, middle of chain) → N-Acetyl-D-glucosamine(anhydrous)N-Acetylmuramyl-tetrapeptide + N-Acetyl-D-glucosamine(anhydrous)N-Acetylmuramyl-tripeptide in the periplasm. Murein lytic transglycosylase (murein4p3p) (periplasm), encoded by G_OMG90197__46__1 or G_OMG78952__46__1 or G_OMG85778__46__1 or G_OMG80478__46__1.
- H2O + Two disacharide linked murein units, tripeptide crosslinked tripeptide (A2pm->A2pm) (middle of chain) → Two linked disacharide tripeptide murein units (uncrosslinked, middle of chain) in the periplasm. Murein L,D-endopeptidase (murein3px3p) (periplasm), encoded by G_OMG78792__46__1 or G_OMG85653__46__1.
- Two linked disacharide tripeptide murein units (uncrosslinked, middle of chain) → 2 N-Acetyl-D-glucosamine(anhydrous)N-Acetylmuramyl-tripeptide in the periplasm. Murein lytic transglycosylase (murein3p3p) (periplasm), encoded by G_OMG90197__46__1 or G_OMG78952__46__1 or G_OMG85778__46__1 or G_OMG80478__46__1.